iML1515 (Training Subset) (meilerlab/ChemGIME): Cysteine Metabolism
Organism: Escherichia coli str. K-12 substr. MG1655
10 reactions and 22 genes.
The model file names no subsystems; reactions are grouped by the subsystem or pathway that their identifiers have in BiGG, VMH, KEGG or MetaCyc, so a group may be only a fragment of its pathway.

1. Sulfate adenyltransferase, EC 2.7.7.4
   Sulfate + ATP + GTP + H2O -> Adenosine 5'-phosphosulfate + GDP + Phosphate + Diphosphate  (cytosol)
   Genes: cysD [b2752] and cysN [b2751]

2. Alanyl aminopeptidase (cys-gly), EC 3.4.11.2, 3.4.13.18, 3.4.11.23, 3.4.11.1, 3.4.13.-
   Cys Gly + H2O -> L-Cysteine + Glycine  (cytosol)
   Genes: pepN [b0932] or pepA [b4260] or pepB [b2523] or pepD [b0237]

3. Cysteine Desulfhydrase, EC 4.4.1.28, 4.4.1.8, 4.4.1.1
   L-Cysteine + H2O -> Hydrogen sulfide + Ammonium + Pyruvate  (cytosol)
   Genes: metC [b3008] or tnaA [b3708]

4. Cysteine synthase, EC 2.5.1.47, 2.5.1.65
   O-Acetyl-L-serine + Hydrogen sulfide -> Acetate + L-Cysteine + H+  (cytosol)
   Genes: cysM [b2421] or cysK [b2414]

5. Cysteine transaminase, EC 2.6.1.3, 2.6.1.1
   2-Oxoglutarate + L-Cysteine -> Mercaptopyruvate + L-Glutamate  (cytosol)
   Genes: aspC [b0928]

6. Phosphoadenylyl-sulfate reductase (glutaredoxin), EC 1.8.4.8
   3'-Phosphoadenylyl sulfate + Glutaredoxin (reduced) -> Glutaredoxin (oxidized) + 2 H+ + Adenosine 3',5'-bisphosphate + Sulfite  (cytosol)
   Genes: (grxC [b3610] and cysH [b2762]) or (grxA [b0849] and cysH [b2762]) or (grxB [b1064] and cysH [b2762]) or (grxD [b1654] and cysH [b2762])

7. 3',5'-bisphosphate nucleotidase, EC 3.1.3.7, 3.1.3.97
   Adenosine 3',5'-bisphosphate + H2O -> AMP + Phosphate  (cytosol)
   Genes: cysQ [b4214]

8. Sulfite reductase (NADPH2), EC 1.8.1.2
   5 H+ + 3 Nicotinamide adenine dinucleotide phosphate - reduced + Sulfite -> 3 H2O + Hydrogen sulfide + 3 Nicotinamide adenine dinucleotide phosphate  (cytosol)
   Genes: cysJ [b2764] and cysI [b2763]

9. L-cysteine sulfinic acid desulfurase, EC 4.1.1.12, 4.4.1.1
   3-Sulfino-L-alanine + 2 H+ -> Sulfur dioxide + L-Alanine  (cytosol)
   Genes: csdA [b2810] or sufS [b1680]

10. D-cysteine desulfhydrase, EC 4.4.1.15
   D-Cysteine + H2O -> Hydrogen sulfide + Ammonium + Pyruvate  (cytosol)
   Genes: dcyD [b1919]